A KEGG organism pathway
Organism: Paramormyrops kingsleyae (Eukaryotes > Animals > Fishes > other Teleostei) (part 2 of 3)
Projected from a reference pathway through KEGG orthologs, so not all of it need apply to this organism.

Further reactions:
  Pyruvate <=> Acetyl-CoA. Pyruvate + CoA + NAD+ <=> Acetyl-CoA + CO2 + NADH + H+ (R00209, EC 1.2.1.104). Catalysed by pyruvate dehydrogenase E1 component subunit alpha: pdha1a (111857269), pdha1b (111860992); pyruvate dehydrogenase E1 component subunit beta: pdhb (111837507), 111855770; dihydrolipoyl dehydrogenase: dld; pyruvate dehydrogenase E2 component (dihydrolipoyllysine-residue acetyltransferase): dlat (111844788).
  Oxaloacetate <=> Phosphoenolpyruvate. GTP + Oxaloacetate <=> GDP + Phosphoenolpyruvate + CO2 (R00431, EC 4.1.1.32). Catalysed by phosphoenolpyruvate carboxykinase (GTP): pck1 (111835223), pck2 (111835611).
  Oxaloacetate <=> Phosphoenolpyruvate. ITP + Oxaloacetate <=> IDP + Phosphoenolpyruvate + CO2 (R00726, EC 4.1.1.32). Catalysed by phosphoenolpyruvate carboxykinase (GTP): pck1, pck2.
  Sinapyl alcohol <=> Syringyl lignin (R03919, EC 1.11.1.7). Catalysed by peroxiredoxin 6: prdx6 (111834955), 111847497.
  3,4-Dihydroxy-L-phenylalanine <=> Dopamine. 3,4-Dihydroxy-L-phenylalanine <=> Dopamine + CO2 (R02080, EC 4.1.1.28). Catalysed by aromatic-L-amino-acid/L-tryptophan decarboxylase: ddc.
  Dopamine <=> 3,4-Dihydroxyphenylacetaldehyde. Dopamine + H2O + Oxygen <=> 3,4-Dihydroxyphenylacetaldehyde + Ammonia + Hydrogen peroxide (R04300, EC 1.4.3.21, 1.4.3.4). Catalysed by monoamine oxidase: 111833215, maoa (111838215), 111859861; primary-amine oxidase: aoc2 (111845129).
  L-Tyrosine <=> 3-(4-Hydroxyphenyl)pyruvate. L-Tyrosine + H2O + Oxygen <=> 3-(4-Hydroxyphenyl)pyruvate + Ammonia + Hydrogen peroxide (R00729, EC 1.4.3.2). Catalysed by L-amino-acid oxidase: il4i1 (111833916).
  L-Tyrosine <=> 3,4-Dihydroxy-L-phenylalanine. L-Tyrosine + Oxygen <=> 3,4-Dihydroxy-L-phenylalanine + H2O (R00731, EC 1.14.18.1). Catalysed by tyrosinase: tyr (111833935), 111854373.
  L-Tyrosine <=> 3-(4-Hydroxyphenyl)pyruvate. L-Tyrosine + 2-Oxoglutarate <=> 3-(4-Hydroxyphenyl)pyruvate + L-Glutamate (R00734, EC 2.6.1.1, 2.6.1.5). Catalysed by tyrosine aminotransferase: tat; aspartate aminotransferase, cytoplasmic: got1l1, got1; aspartate aminotransferase, mitochondrial: 111847714, 111851950.
  L-Tyrosine <=> Tyramine. L-Tyrosine <=> Tyramine + CO2 (R00736, EC 4.1.1.28). Catalysed by aromatic-L-amino-acid/L-tryptophan decarboxylase: ddc.
  Tyramine <=> Dopamine. Tyramine + Oxygen + NADH + H+ <=> Dopamine + NAD+ + H2O (R02383, EC 1.14.18.1). Catalysed by tyrosinase: tyr, 111854373.
  L-Tyrosine <=> 3,4-Dihydroxy-L-phenylalanine. L-Tyrosine + Tetrahydrobiopterin + Oxygen <=> 3,4-Dihydroxy-L-phenylalanine + 4a-Hydroxytetrahydrobiopterin (R07212, EC 1.14.16.2). Catalysed by tyrosine 3-monooxygenase: th2 (111846560), th (111859412).
  Coniferyl alcohol <=> Guaiacyl lignin (R02596, EC 1.11.1.7). Catalysed by peroxiredoxin 6: prdx6, 111847497.
  4-Coumaryl alcohol <=> p-Hydroxyphenyl lignin (R04007, EC 1.11.1.7). Catalysed by peroxiredoxin 6: prdx6, 111847497.
  Dimethylallyl diphosphate <=> tRNA containing 6-isopentenyladenosine. Dimethylallyl diphosphate + tRNA adenine <=> Diphosphate + tRNA containing 6-isopentenyladenosine (R01122, EC 2.5.1.75). Catalysed by tRNA dimethylallyltransferase: trit1 (111854302).
  Menaquinone <=> Menaquinol. Menaquinone + H+ + NADH <=> Menaquinol + NAD+ (R02964, EC 1.6.5.2). Catalysed by NAD(P)H dehydrogenase (quinone): nqo1 (111848046).
  Menaquinol <=> 2,3-Epoxymenaquinone. 2,3-Epoxymenaquinone + Gla protein + H2O <=> Menaquinol + Gla protein precursor + CO2 + Oxygen (R09991, EC 4.1.1.90). Catalysed by vitamin K-dependent gamma-carboxylase: ggcx (111849976).
  Menaquinone <=> 2,3-Epoxymenaquinone. 2,3-Epoxymenaquinone + Dithiothreitol <=> Menaquinone + Oxidized dithiothreitol + H2O (R09992, EC 1.17.4.4). Catalysed by vitamin-K-epoxide reductase (warfarin-sensitive): vkorc1 (111836830), vkorc1l1 (111854712), 111859697.
  Phylloquinol <=> Phylloquinone. Phylloquinone + NADH + H+ <=> Phylloquinol + NAD+ (R03816, EC 1.6.5.2). Catalysed by NAD(P)H dehydrogenase (quinone): nqo1.
  Phylloquinone <=> Vitamin K1 epoxide. Phylloquinone + Oxidized dithiothreitol + H2O <=> Vitamin K1 epoxide + Dithiothreitol (R03511, EC 1.17.4.4). Catalysed by vitamin-K-epoxide reductase (warfarin-sensitive): vkorc1, vkorc1l1, 111859697.
  Phylloquinol <=> Vitamin K1 epoxide. Gla protein + Vitamin K1 epoxide + H2O <=> Gla protein precursor + Phylloquinol + CO2 + Oxygen (R05144, EC 4.1.1.90). Catalysed by vitamin K-dependent gamma-carboxylase: ggcx.
  L-Histidine <=> Histamine. L-Histidine <=> Histamine + CO2 (R01167, EC 4.1.1.22). Catalysed by histidine decarboxylase: hdc (111844931).
  2-Oxoglutarate <=> Succinyl-CoA. 2-Oxoglutarate + CoA + NAD+ <=> Succinyl-CoA + CO2 + NADH + H+ (R08549, EC 1.2.1.105). Catalysed by 2-oxoglutarate dehydrogenase E1 component: 111851448, 111857504; dihydrolipoyl dehydrogenase: dld; 2-oxoglutarate dehydrogenase E2 component (dihydrolipoamide succinyltransferase): dlst (111852483).
  L-Glutamate <=> L-Glutamyl 5-phosphate. ATP + L-Glutamate <=> ADP + L-Glutamyl 5-phosphate (R00239, EC 2.7.2.11). Catalysed by delta-1-pyrroline-5-carboxylate synthetase: aldh18a1 (111860130).
  Uroporphyrinogen I <=> Coproporphyrinogen I. Uroporphyrinogen I <=> Coproporphyrinogen I + 4 CO2 (R04972, EC 4.1.1.37). Catalysed by uroporphyrinogen decarboxylase: urod.
  Coproporphyrinogen III <=> Coproporphyrin III. Coproporphyrinogen III + 3 Oxygen <=> Coproporphyrin III + 3 Hydrogen peroxide (R04178, EC 1.3.3.15). Catalysed by protoporphyrinogen/coproporphyrinogen III oxidase: ppox.
  Heme <=> Biliverdin. Heme + 3 [Reduced NADPH---hemoprotein reductase] + 3 Oxygen <=> Biliverdin + CO + Fe2+ + 3 [Oxidized NADPH---hemoprotein reductase] + 3 H2O (R00311, EC 1.14.14.18). Catalysed by heme oxygenase 1: hmox1a (111833488); heme oxygenase 2: hmox2b (111843261).
  Heme <=> Heme O. Heme + H2O + trans,trans-Farnesyl diphosphate <=> Heme O + Diphosphate (R07411, EC 2.5.1.141). Catalysed by heme o synthase: cox10 (111846633).
  Heme O <=> Heme A. Heme O + H2O + 2 Acceptor <=> Heme A + 2 Reduced acceptor (R07412, EC 1.17.99.9). Catalysed by heme a synthase: cox15 (111849551).
  3-Phospho-D-glycerate <=> 3-Phospho-D-glyceroyl phosphate. ATP + 3-Phospho-D-glycerate <=> ADP + 3-Phospho-D-glyceroyl phosphate (R01512, EC 2.7.2.3). Catalysed by phosphoglycerate kinase: pgk1 (111860907).
  3-Phospho-D-glycerate <=> 3-Phosphonooxypyruvate. 3-Phospho-D-glycerate + NAD+ <=> 3-Phosphonooxypyruvate + NADH + H+ (R01513, EC 1.1.1.95). Catalysed by D-3-phosphoglycerate dehydrogenase / 2-oxoglutarate reductase: phgdh (111840833).
  L-Serine <=> Pyruvate. L-Serine <=> Pyruvate + Ammonia (R00220, EC 4.3.1.17, 4.3.1.19). Catalysed by L-serine/L-threonine ammonia-lyase: sds (111850569), sdsl (111851024).
  L-Serine <=> O-Phospho-L-serine. O-Phospho-L-serine + H2O <=> L-Serine + Orthophosphate (R00582, EC 3.1.3.3). Catalysed by phosphoserine phosphatase: psph (111847176).
  O-Phospho-L-serine <=> 3-Phosphonooxypyruvate. O-Phospho-L-serine + 2-Oxoglutarate <=> 3-Phosphonooxypyruvate + L-Glutamate (R04173, EC 2.6.1.52). Catalysed by phosphoserine aminotransferase: psat1 (111839284).
  L-Serine <=> L-Cysteine. L-Serine + Hydrogen sulfide <=> L-Cysteine + H2O (R00891, EC 4.2.1.22). Catalysed by cystathionine beta-synthase: 111843683, cbsb (111851874).
  L-Serine <=> L-Cystathionine. L-Serine + L-Homocysteine <=> L-Cystathionine + H2O (R01290, EC 4.2.1.22). Catalysed by cystathionine beta-synthase: 111843683, cbsb.
  L-Cystathionine <=> L-Cysteine. L-Cystathionine + H2O <=> L-Cysteine + Ammonia + 2-Oxobutanoate (R01001, EC 4.4.1.1). Catalysed by cystathionine gamma-lyase: cth (111858581).
  L-Cystathionine <=> L-Homocysteine. L-Cystathionine + H2O <=> L-Homocysteine + Ammonia + Pyruvate (R01286, EC 4.4.1.13). Catalysed by kynurenine---oxoglutarate transaminase / cysteine-S-conjugate beta-lyase / glutamine---phenylpyruvate transaminase: kyat1 (111841854), kyat3 (111854627).
  L-Homocysteine <=> L-Methionine. 5-Methyltetrahydrofolate + L-Homocysteine <=> Tetrahydrofolate + L-Methionine (R00946, EC 2.1.1.13). Catalysed by 5-methyltetrahydrofolate--homocysteine methyltransferase: mtr (111853695).
  2-Oxo-5-methylthiopentanoic acid <=> Homomethionine. 2-Oxo-5-methylthiopentanoic acid + L-Amino acid <=> Homomethionine + 2-Oxo acid (R08622, EC 2.6.1.-). Catalysed by branched-chain amino acid aminotransferase: 111836832, bcat1.
  L-Homocysteine <=> L-Methionine. Betaine + L-Homocysteine <=> N,N-Dimethylglycine + L-Methionine (R02821, EC 2.1.1.5). Catalysed by betaine-homocysteine S-methyltransferase: bhmt (111849814), 111849880.
  L-Homocysteine <=> L-Methionine. S-Methyl-L-methionine + L-Homocysteine <=> 2 L-Methionine (R11063, EC 2.1.1.10). Catalysed by homocysteine S-methyltransferase: 111838140.
  D-Glycerate <=> 2-Phospho-D-glycerate. D-Glycerate + ATP <=> 2-Phospho-D-glycerate + ADP (R08572, EC 2.7.1.165). Catalysed by glycerate 2-kinase: glyctk (111855842).
  2-Phospho-D-glycerate <=> Phosphoenolpyruvate. 2-Phospho-D-glycerate <=> Phosphoenolpyruvate + H2O (R00658, EC 4.2.1.11). Catalysed by enolase 1/2/3: eno2 (111835365), eno1a (111835507), eno3 (111836442); enolase 4: eno4 (111839498).
  2-Phospho-D-glycerate <=> 3-Phospho-D-glycerate (R01518, EC 5.4.2.11). Catalysed by 2,3-bisphosphoglycerate-dependent phosphoglycerate mutase: pgam2 (111833222), 111848316, 111850339; bisphosphoglycerate/phosphoglycerate mutase: 111843107, 111854613.
  Ammonia <=> L-Glutamine. L-Glutamine + H2O <=> L-Glutamate + Ammonia (R00256, EC 3.5.1.2, 6.3.5.5). Catalysed by glutaminase: gls2b (111835296), 111842950, glsl (111844930), 111845416; carbamoyl-phosphate synthase / aspartate carbamoyltransferase / dihydroorotase: cad.
  L-Proline <=> (S)-1-Pyrroline-5-carboxylate. L-Proline + NAD+ <=> (S)-1-Pyrroline-5-carboxylate + NADH + H+ (R01248, EC 1.5.1.2). Catalysed by pyrroline-5-carboxylate reductase: 111836921, pycr3 (111837767), pycr1b (111846585).
  L-Proline <=> (S)-1-Pyrroline-5-carboxylate. L-Proline + NADP+ <=> (S)-1-Pyrroline-5-carboxylate + NADPH + H+ (R01251, EC 1.5.1.2). Catalysed by pyrroline-5-carboxylate reductase: 111836921, pycr3, pycr1b.
  L-Proline <=> (S)-1-Pyrroline-5-carboxylate. L-Proline + Quinone <=> (S)-1-Pyrroline-5-carboxylate + Hydroquinone (R01253, EC 1.5.5.2). Catalysed by proline dehydrogenase: 111849964.
  ATP + Glycerol <=> ADP + sn-Glycerol 3-phosphate (R00847, EC 2.7.1.30). Catalysed by glycerol kinase: gk (111854143).
  ATP + Glycerone <=> ADP + Glycerone phosphate (R01011, EC 2.7.1.29). Catalysed by triose/dihydroxyacetone kinase / FAD-AMP lyase (cyclizing): tkfc (111856457).
  ADP <=> ATP. ATP + H2O <=> ADP + Orthophosphate (R00086, EC 3.6.1.15, 3.6.1.5, 3.6.1.-). Catalysed by adenosinetriphosphatase: 111833413; apyrase: entpd1 (111836045), entpd3 (111840879), entpd8 (111848539); nucleoside-triphosphatase: ntpcr (111835681).
  ATP + 1-Acylglycerol <=> ADP + 1-Acyl-sn-glycerol 3-phosphate (R02757, EC 2.7.1.94). Catalysed by acylglycerol kinase: agk (111851235).
  Links 1-Acylglycerol and Glycerol. 1-Acylglycerol + H2O <=> Glycerol + Fatty acid (R01351, EC 3.1.1.23). Catalysed by acylglycerol lipase: mgll (111855849), 111860005; abhydrolase domain-containing protein 16A: abhd16a (111842873).
  Links Glycerol and D-Glyceraldehyde. Glycerol + NAD+ <=> D-Glyceraldehyde + NADH + H+ (R01036, EC 1.1.1.21). Catalysed by aldehyde reductase: 111847035, 111859027.
  Links D-Glyceraldehyde and D-Glycerate. D-Glyceraldehyde + NAD+ + H2O <=> D-Glycerate + NADH + H+ (R01752, EC 1.2.1.3). Catalysed by aldehyde dehydrogenase (NAD+): aldh16a1, aldh2, 111852947, 111860935, 111861188; aldehyde dehydrogenase family 9 member A1: aldh9a1; aldehyde dehydrogenase family 7 member A1: aldh7a1.
  Links Glycerol and Triacylglycerol. Glycerol + Fatty acid <=> Triacylglycerol (R01350, EC 3.1.1.34). Catalysed by lipoprotein lipase: 111847582, lpla (111860378), lpl2a (111860417).
  Links Triacylglycerol and 1,2-Diacyl-sn-glycerol. Triacylglycerol + H2O <=> 1,2-Diacyl-sn-glycerol + Fatty acid (R02250, EC 3.1.1.3). Catalysed by bile salt-stimulated lipase: cel.2 (111835358); patatin-like phospholipase domain-containing protein 3: 111844296; pancreatic lipase-related protein 1: 111839686; patatin-like phospholipase domain-containing protein 2: pnpla2 (111848020); hepatic triacylglycerol lipase: lipca (111846780); endothelial lipase: lipg (111856506).
  1,2-Diacyl-sn-glycerol <=> Phosphatidate. Phosphatidate + H2O <=> 1,2-Diacyl-sn-glycerol + Orthophosphate (R02239, EC 3.1.3.4). Catalysed by phospholipid phosphatase: 111834893, 111836606, 111847598, 111849232, plpp1a (111849994), plpp1b (111856592), 111859931, plpp2b (111860148); phosphatidate phosphatase LPIN: lpin1 (111841284), 111852540, lpin1a (111855372), 111856414, lpin2 (111857746); diacylglycerol diphosphate phosphatase / phosphatidate phosphatase: plpp4 (111839945), plpp5 (111857593).
  Phosphatidylserine <=> Phosphatidylethanolamine. Phosphatidylserine <=> Phosphatidylethanolamine + CO2 (R02055, EC 4.1.1.65). Catalysed by phosphatidylserine decarboxylase: pisd (111847471).
  Phosphatidylethanolamine <=> Phosphatidate. Phosphatidylethanolamine + H2O <=> Ethanolamine + Phosphatidate (R02051, EC 3.1.4.4). Catalysed by phospholipase D1/2: pld1a (111850486), 111853476, pld2 (111860820); phospholipase D3/4: 111838887, pld3 (111844102).
  Phosphatidate <=> CDP-diacylglycerol. CTP + Phosphatidate <=> Diphosphate + CDP-diacylglycerol (R01799, EC 2.7.7.41). Catalysed by phosphatidate cytidylyltransferase: cds2 (111839449), 111848608, 111849797.
  Phosphatidylcholine <=> Phosphatidate. Phosphatidylcholine + H2O <=> Phosphatidate + Choline (R01310, EC 3.1.4.4). Catalysed by phospholipase D1/2: pld1a, 111853476, pld2; phospholipase D3/4: 111838887, pld3.
  Phosphatidate <=> 1-Acyl-sn-glycerol 3-phosphate. Phosphatidate + CoA <=> 1-Acyl-sn-glycerol 3-phosphate + Acyl-CoA (R02241, EC 2.3.1.51). Catalysed by lysophosphatidate acyltransferase: 111833392, agpat2 (111847089); lysocardiolipin and lysophospholipid acyltransferase: lclat1 (111834223); lysophospholipid acyltransferase 1/2: mboat1 (111845341), mboat2b (111850690), mboat2a (111857918); lysophosphatidic acid acyltransferase / lysophosphatidylinositol acyltransferase: agpat3 (111834052), agpat4 (111853414); lysophosphatidiate acyltransferase: agpat5 (111852800).
  1,2-Diacyl-sn-glycerol <=> Phosphatidate. ATP + 1,2-Diacyl-sn-glycerol <=> ADP + Phosphatidate (R02240, EC 2.7.1.107). Catalysed by diacylglycerol kinase (ATP): dgke (111833578), 111836394, dgkd (111837883), 111838248, dgkb (111839079), dgkaa (111840347), 111846646, dgkh (111850084), 111851749, dgkq (111853955), dgkab (111855117), 111856913, 111858227, dgki (111859035).
  Links Triacylglycerol and 1,2-Diacyl-sn-glycerol. Triacylglycerol + CoA <=> 1,2-Diacyl-sn-glycerol + Acyl-CoA (R02251, EC 2.3.1.20). Catalysed by diacylglycerol O-acyltransferase 1: dgat1a (111843919), 111844272, 111851826; diacylglycerol O-acyltransferase 2: dgat2 (111858447).
  Phosphatidylcholine <=> (9Z,12Z,15Z)-Octadecatrienoic acid. Phosphatidylcholine + H2O <=> 1-Acyl-sn-glycero-3-phosphocholine + (9Z,12Z,15Z)-Octadecatrienoic acid (R07859, EC 3.1.1.4). Catalysed by secretory phospholipase A2: pla2g10 (111836863), pla2g12a (111837404), 111839311, 111839332, pla2g3 (111842047), 111845574, proca1 (111847152), 111849592, pla2g1b (111858678); phospholipase B1, membrane-associated: 111838841, plb1 (111841926), 111850674; cytosolic phospholipase A2: 111840084, 111840085, pla2g4aa (111841019); calcium-independent phospholipase A2: pla2g6 (111845293); HRAS-like suppressor 3: 111844366, 111844367, 111846286, 111852983, 111857708, 111857713.
  Phosphatidylcholine <=> (9Z,12Z,15Z)-Octadecatrienoic acid. Phosphatidylcholine + H2O <=> 2-Acyl-sn-glycero-3-phosphocholine + (9Z,12Z,15Z)-Octadecatrienoic acid (R07860, EC 3.1.1.32). Catalysed by HRAS-like suppressor 3: 111844366, 111844367, 111846286, 111852983, 111857708, 111857713.
  Phosphatidylethanolamine <=> 1,2-Diacyl-sn-glycerol. Phosphatidylethanolamine + H2O <=> 1,2-Diacyl-sn-glycerol + Ethanolamine phosphate (R02052, EC 3.1.4.62). Catalysed by sphingomyelin synthase / ceramide phosphoethanolamine synthase / phosphatidylethanolamine phospholipase C: sgms2a (111837332), 111852109, sgms1b (111853656); ceramide phosphoethanolamine synthase / phosphatidylethanolamine phospholipase C: samd8a (111836637).
  Phosphatidylethanolamine <=> Phosphatidyl-N-methylethanolamine. S-Adenosyl-L-methionine + Phosphatidylethanolamine <=> S-Adenosyl-L-homocysteine + Phosphatidyl-N-methylethanolamine (R02056, EC 2.1.1.17). Catalysed by phosphatidylethanolamine/phosphatidyl-N-methylethanolamine N-methyltransferase: pemt (111860606).
  Phosphatidyl-N-methylethanolamine <=> Phosphatidyl-N-dimethylethanolamine. S-Adenosyl-L-methionine + Phosphatidyl-N-methylethanolamine <=> S-Adenosyl-L-homocysteine + Phosphatidyl-N-dimethylethanolamine (R03424, EC 2.1.1.71). Catalysed by phosphatidylethanolamine/phosphatidyl-N-methylethanolamine N-methyltransferase: pemt.
  Phosphatidyl-N-dimethylethanolamine <=> Phosphatidylcholine. S-Adenosyl-L-methionine + Phosphatidyl-N-dimethylethanolamine <=> S-Adenosyl-L-homocysteine + Phosphatidylcholine (R01320, EC 2.1.1.71). Catalysed by phosphatidylethanolamine/phosphatidyl-N-methylethanolamine N-methyltransferase: pemt.
  Phosphatidylethanolamine <=> 1,2-Diacyl-sn-glycerol. CDP-ethanolamine + 1,2-Diacyl-sn-glycerol <=> CMP + Phosphatidylethanolamine (R02057, EC 2.7.8.1). Catalysed by ethanolaminephosphotransferase: selenoi (111851561), 111860060; choline/ethanolamine phosphotransferase: 111834348, cept1 (111858928).
  Phosphatidylserine <=> Phosphatidylethanolamine. Phosphatidylethanolamine + L-Serine <=> Phosphatidylserine + Ethanolamine (R07376, EC 2.7.8.29). Catalysed by phosphatidylserine synthase 2: ptdss2 (111859468).
  ADP <=> ATP. ATP + NDP <=> ADP + Nucleoside triphosphate (R00331, EC 2.7.4.6). Catalysed by nucleoside-diphosphate kinase: nme2a (111833193), 111836873, nme6 (111837775), 111841915, 111843268, nme7 (111856258); adenylate/nucleoside-diphosphate kinase: ak9 (111856424).
  L-Ornithine <=> L-Glutamate 5-semialdehyde. L-Ornithine + 2-Oxoglutarate <=> L-Glutamate 5-semialdehyde + L-Glutamate (R00667, EC 2.6.1.13). Catalysed by ornithine--oxo-acid transaminase: oat (111853708).
  L-Glutamate 5-semialdehyde <=> L-Glutamyl 5-phosphate. L-Glutamate 5-semialdehyde + Orthophosphate + NADP+ <=> L-Glutamyl 5-phosphate + NADPH + H+ (R03313, EC 1.2.1.41). Catalysed by delta-1-pyrroline-5-carboxylate synthetase: aldh18a1.
  L-Ornithine <=> Putrescine. L-Ornithine <=> Putrescine + CO2 (R00670, EC 4.1.1.17). Catalysed by ornithine decarboxylase: odc1 (111855573).
  N-Methylputrescine <=> 1-Methylpyrrolinium. N-Methylputrescine + Oxygen + H+ <=> 1-Methylpyrrolinium + Hydrogen peroxide + Ammonia (R04027, EC 1.4.3.21). Catalysed by primary-amine oxidase: aoc2.
  S-Adenosylmethioninamine + Putrescine <=> Spermidine. S-Adenosylmethioninamine + Putrescine <=> 5'-Methylthioadenosine + Spermidine (R01920, EC 2.5.1.16). Catalysed by spermidine synthase: srm (111834419).
  sn-Glycerol 3-phosphate <=> Glycerone phosphate. sn-Glycerol 3-phosphate + NAD+ <=> Glycerone phosphate + NADH + H+ (R00842, EC 1.1.1.8). Catalysed by glycerol-3-phosphate dehydrogenase (NAD+): gpd1 (111835268), 111844696, gpd1l (111857842).
  sn-Glycerol 3-phosphate <=> Glycerone phosphate. sn-Glycerol 3-phosphate + FAD <=> Glycerone phosphate + FADH2 (R00848, EC 1.1.5.3). Catalysed by glycerol-3-phosphate dehydrogenase: 111858359, gpd2 (111859821).
  sn-Glycerol 3-phosphate <=> 1-Acyl-sn-glycerol 3-phosphate. sn-Glycerol 3-phosphate + Acyl-CoA <=> 1-Acyl-sn-glycerol 3-phosphate + CoA (R00851, EC 2.3.1.15). Catalysed by glycerol-3-phosphate O-acyltransferase 1/2: gpat2 (111857478), gpam (111858159); glycerol-3-phosphate O-acyltransferase 3/4: gpat4 (111838221), gpat3 (111842131), gpat3 (111856681), 111857326.
  D-Ribulose 5-phosphate <=> D-Xylulose 5-phosphate (R01529, EC 5.1.3.1). Catalysed by ribulose-phosphate 3-epimerase: rpe (111852064).
  4-Hydroxy-3-polyprenylbenzoate <=> 3,4-Dihydroxy-5-polyprenylbenzoate. 4-Hydroxy-3-polyprenylbenzoate + 2 Reduced [2Fe-2S] ferredoxin + Oxygen + 2 H+ <=> 3,4-Dihydroxy-5-polyprenylbenzoate + 2 Oxidized [2Fe-2S] ferredoxin + H2O (R08770, EC 1.14.15.45). Catalysed by 4-hydroxy-3-polyprenylbenzoate 5-hydroxylase / 2-methoxy-6-polyprenylphenol 4-hydroxylase: coq6 (111852430).
  3,4-Dihydroxy-5-polyprenylbenzoate <=> 3-Methoxy-4-hydroxy-5-polyprenylbenzoate. 3,4-Dihydroxy-5-polyprenylbenzoate + S-Adenosyl-L-methionine <=> 3-Methoxy-4-hydroxy-5-polyprenylbenzoate + S-Adenosyl-L-homocysteine (R08771, EC 2.1.1.114). Catalysed by polyprenyldihydroxybenzoate methyltransferase / 3-demethylubiquinol 3-O-methyltransferase: coq3 (111844517).
  3-Methoxy-4-hydroxy-5-polyprenylbenzoate <=> 2-Polyprenyl-6-methoxyphenol. 3-Methoxy-4-hydroxy-5-polyprenylbenzoate <=> 2-Polyprenyl-6-methoxyphenol + CO2 (R08772, EC 4.1.1.130). Catalysed by 4-hydroxy-3-methoxy-5-polyprenylbenzoate decarboxylase: coq4 (111848553).
  2-Polyprenyl-6-methoxyphenol <=> 2-Polyprenyl-6-methoxy-1,4-benzoquinone. 2-Polyprenyl-6-methoxyphenol + Oxygen <=> 2-Polyprenyl-6-methoxy-1,4-benzoquinone + H2O (R08773, EC 1.14.13.-). Catalysed by 4-hydroxy-3-polyprenylbenzoate 5-hydroxylase / 2-methoxy-6-polyprenylphenol 4-hydroxylase: coq6.
  2-Polyprenyl-6-methoxy-1,4-benzoquinone <=> 2-Polyprenyl-3-methyl-6-methoxy-1,4-benzoquinone. 2-Polyprenyl-6-methoxy-1,4-benzoquinone + S-Adenosyl-L-methionine <=> 2-Polyprenyl-3-methyl-6-methoxy-1,4-benzoquinone + S-Adenosyl-L-homocysteine (R08774). Catalysed by 2-methoxy-6-polyprenyl-1,4-benzoquinol methylase: coq5.
  2-Polyprenyl-3-methyl-6-methoxy-1,4-benzoquinone <=> 2-Polyprenyl-3-methyl-5-hydroxy-6-methoxy-1,4-benzoquinone. 2-Polyprenyl-3-methyl-6-methoxy-1,4-benzoquinone + Reduced acceptor + Oxygen <=> 2-Polyprenyl-3-methyl-5-hydroxy-6-methoxy-1,4-benzoquinone + Acceptor + H2O (R08775, EC 1.14.13.-). Catalysed by 3-demethoxyubiquinol 3-hydroxylase: coq7.
  2-Polyprenyl-3-methyl-5-hydroxy-6-methoxy-1,4-benzoquinone <=> Ubiquinone. 2-Polyprenyl-3-methyl-5-hydroxy-6-methoxy-1,4-benzoquinone + S-Adenosyl-L-methionine <=> Ubiquinone + S-Adenosyl-L-homocysteine (R08781, EC 2.1.1.64). Catalysed by polyprenyldihydroxybenzoate methyltransferase / 3-demethylubiquinol 3-O-methyltransferase: coq3.
  2-Polyprenyl-3-methyl-6-methoxy-1,4-benzoquinone <=> 2-Polyprenyl-3-methyl-5-hydroxy-6-methoxy-1,4-benzoquinone. 2-Polyprenyl-3-methyl-6-methoxy-1,4-benzoquinone + NADH + Oxygen <=> 2-Polyprenyl-3-methyl-5-hydroxy-6-methoxy-1,4-benzoquinone + NAD+ + H2O (R13408, EC 1.14.13.253). Catalysed by 3-demethoxyubiquinone 3-hydroxylase (NADH): coq7.
  D-Fructose 6-phosphate <=> D-Fructose 1,6-bisphosphate. ATP + D-Fructose 6-phosphate <=> ADP + D-Fructose 1,6-bisphosphate (R00756, EC 2.7.1.11). Catalysed by 6-phosphofructokinase 1: pfkp (111840201), 111840734, pfkla (111858315), pfkmb (111858760).
  D-Fructose 1,6-bisphosphate <=> Glycerone phosphate + D-Glyceraldehyde 3-phosphate (R01068, EC 4.1.2.13). Catalysed by fructose-bisphosphate aldolase, class I: aldocb (111833070), 111833758, 111835819, aldob (111836286), aldoca (111847195).
  D-Glyceraldehyde 3-phosphate <=> Glycerone phosphate (R01015, EC 5.3.1.1). Catalysed by triosephosphate isomerase (TIM): tpi1b (111835372).
  D-Glyceraldehyde 3-phosphate <=> 3-Phospho-D-glyceroyl phosphate. D-Glyceraldehyde 3-phosphate + Orthophosphate + NAD+ <=> 3-Phospho-D-glyceroyl phosphate + NADH + H+ (R01061, EC 1.2.1.12). Catalysed by glyceraldehyde 3-phosphate dehydrogenase (phosphorylating): gapdh (111833970); glyceraldehyde-3-phosphate dehydrogenase (phosphorylating), spermatogenic: gapdhs (111841122).
  D-Glyceraldehyde 3-phosphate + D-Fructose 6-phosphate <=> D-Erythrose 4-phosphate + D-Xylulose 5-phosphate. D-Fructose 6-phosphate + D-Glyceraldehyde 3-phosphate <=> D-Erythrose 4-phosphate + D-Xylulose 5-phosphate (R01067, EC 2.2.1.1). Catalysed by transketolase: tkta (111833384), 111842314, tktb (111856963).
  D-Glyceraldehyde 3-phosphate + Sedoheptulose 7-phosphate <=> D-Xylulose 5-phosphate + D-Ribose 5-phosphate. Sedoheptulose 7-phosphate + D-Glyceraldehyde 3-phosphate <=> D-Ribose 5-phosphate + D-Xylulose 5-phosphate (R01641, EC 2.2.1.1). Catalysed by transketolase: tkta, 111842314, tktb.
  D-Ribose 5-phosphate <=> 5-Phospho-alpha-D-ribose 1-diphosphate. ATP + D-Ribose 5-phosphate <=> AMP + 5-Phospho-alpha-D-ribose 1-diphosphate (R01049, EC 2.7.6.1). Catalysed by ribose-phosphate pyrophosphokinase: prps1b (111846363), 111846865.
  D-Ribose 5-phosphate <=> D-Ribulose 5-phosphate (R01056, EC 5.3.1.6). Catalysed by ribose 5-phosphate isomerase A: rpia (111844233).
  D-Glyceraldehyde 3-phosphate + Sedoheptulose 7-phosphate <=> D-Erythrose 4-phosphate + D-Fructose 6-phosphate. Sedoheptulose 7-phosphate + D-Glyceraldehyde 3-phosphate <=> D-Erythrose 4-phosphate + D-Fructose 6-phosphate (R08575, EC 2.2.1.2). Catalysed by transaldolase: taldo1 (111847964).
  D-Fructose 6-phosphate <=> D-Fructose 1,6-bisphosphate. D-Fructose 1,6-bisphosphate + H2O <=> D-Fructose 6-phosphate + Orthophosphate (R00762, EC 3.1.3.11). Catalysed by fructose-1,6-bisphosphatase I: 111847095, fbp2 (111848550).
  L-2-Aminoadipate <=> 2-Oxoadipate. L-2-Aminoadipate + 2-Oxoglutarate <=> 2-Oxoadipate + L-Glutamate (R01939, EC 2.6.1.39). Catalysed by kynurenine/2-aminoadipate aminotransferase: aadat (111850985).

Name of this pathway: Biosynthesis of secondary metabolites - Paramormyrops kingsleyae
KEGG pathway pki01110
